A KEGG organism pathway
Organism: Azoarcus sp. DN11 (Prokaryotes > Bacteria > Betaproteobacteria > Azoarcus)
The steps and any description are KEGG's general ones. This genome's genes are matched to them by orthology.

## Reaction sequence 1 (genes listed for only part of it)
Step 1: 5-Phospho-alpha-D-ribose 1-diphosphate <=> 1-(5-Phospho-D-ribosyl)-ATP. 1-(5-Phospho-D-ribosyl)-ATP + Diphosphate <=> ATP + 5-Phospho-alpha-D-ribose 1-diphosphate (R01071, EC 2.4.2.17). Catalysed by ATP phosphoribosyltransferase: CDA09_04285; ATP phosphoribosyltransferase regulatory subunit: CDA09_04470.
Step 2: 1-(5-Phospho-D-ribosyl)-ATP => Phosphoribosyl-AMP. 1-(5-Phospho-D-ribosyl)-ATP + H2O <=> Phosphoribosyl-AMP + Diphosphate (R04035, EC 3.6.1.31). Catalysed by phosphoribosyl-ATP pyrophosphohydrolase: CDA09_04325.
Step 3: Phosphoribosyl-AMP => 5-(5-Phospho-D-ribosylaminoformimino)-1-(5-phosphoribosyl)-imidazole-4-carboxamide. Phosphoribosyl-AMP + H2O <=> 5-(5-Phospho-D-ribosylaminoformimino)-1-(5-phosphoribosyl)-imidazole-4-carboxamide (R04037, EC 3.5.4.19). Catalysed by phosphoribosyl-AMP cyclohydrolase: hisI (CDA09_04320).
Step 4: 5-(5-Phospho-D-ribosylaminoformimino)-1-(5-phosphoribosyl)-imidazole-4-carboxamide <=> N-(5'-Phospho-D-1'-ribulosylformimino)-5-amino-1-(5''-phospho-D-ribosyl)-4-imidazolecarboxamide (R04640, EC 5.3.1.16). Catalysed by phosphoribosylformimino-5-aminoimidazole carboxamide ribotide isomerase: hisA (CDA09_04310), CDA09_11460.
Step 5: N-(5'-Phospho-D-1'-ribulosylformimino)-5-amino-1-(5''-phospho-D-ribosyl)-4-imidazolecarboxamide => D-erythro-1-(Imidazol-4-yl)glycerol 3-phosphate. N-(5'-Phospho-D-1'-ribulosylformimino)-5-amino-1-(5''-phospho-D-ribosyl)-4-imidazolecarboxamide + L-Glutamine <=> D-erythro-1-(Imidazol-4-yl)glycerol 3-phosphate + 1-(5'-Phosphoribosyl)-5-amino-4-imidazolecarboxamide + L-Glutamate (R04558, EC 4.3.2.10). Catalysed by imidazole glycerol-phosphate synthase subunit HisF: CDA09_04315; imidazole glycerol-phosphate synthase subunit HisH: hisH (CDA09_04305).
Step 6: D-erythro-1-(Imidazol-4-yl)glycerol 3-phosphate => 3-(Imidazol-4-yl)-2-oxopropyl phosphate. D-erythro-1-(Imidazol-4-yl)glycerol 3-phosphate <=> 3-(Imidazol-4-yl)-2-oxopropyl phosphate + H2O (R03457, EC 4.2.1.19). Catalysed by imidazoleglycerol-phosphate dehydratase: CDA09_04300.
Step 7: 3-(Imidazol-4-yl)-2-oxopropyl phosphate <=> L-Histidinol phosphate. L-Histidinol phosphate + 2-Oxoglutarate <=> 3-(Imidazol-4-yl)-2-oxopropyl phosphate + L-Glutamate (R03243, EC 2.6.1.9). Catalysed by histidinol-phosphate aminotransferase: CDA09_04295.
Step 8: L-Histidinol phosphate => L-Histidinol. Reaction R03013. No gene is listed for this step.
Step 9: L-Histidinol => L-Histidinal. L-Histidinol + NAD+ <=> L-Histidinal + NADH + H+ (R03012, EC 1.1.1.23). Catalysed by histidinol dehydrogenase: hisD (CDA09_04290).
Step 10: L-Histidinal => L-Histidine. L-Histidinal + H2O + NAD+ <=> L-Histidine + NADH + H+ (R01163, EC 1.1.1.23). Catalysed by histidinol dehydrogenase: hisD.

## Further reactions
* Imidazole-4-acetaldehyde => Imidazole-4-acetate. Imidazole-4-acetaldehyde + NAD+ + H2O <=> Imidazole-4-acetate + NADH + H+ (R04065, EC 1.2.1.3). Catalysed by aldehyde dehydrogenase (NAD+): CDA09_09115, CDA09_06605.

The pathway described above: Histidine metabolism - Azoarcus sp. DN11
KEGG pathway azd00340
Class: Metabolism > Amino acid metabolism

## Modules complete in this genome
* Histidine biosynthesis, PRPP => histidine (M00026)
